Propanoate metabolism in Christensenellaceae nov ERR1022455
Subsystem of AGORA2 Christensenellaceae nov ERR1022455, a genome-scale metabolic model of Christensenellaceae nov ERR1022455, version 2.01. It holds 4 reactions and 5 genes.

1. Acetoacetyl Coenzyme A:Acetate Coa-Transferase (AACOAT), EC 6.2.1.16
   Acetoacetate + ATP + CoA → Acetoacetyl-CoA + AMP + Diphosphate  (cytosol)
   Genes: (ERR1022455.contigs.RAST.CDS.1154 or ERR1022455.contigs.RAST.CDS.2529) and unknown gene

2. 2-Oxobutanoate formate lyase (OBTFL), EC 2.3.1.54
   2-Oxobutanoate + CoA → Formate + Propanoyl-CoA  (cytosol)
   Genes: ERR1022455.contigs.RAST.CDS.1052

3. Phosphate acetyltransferase (PTA2), EC 2.3.1.8
   phosphate + Propanoyl-CoA → CoA + Propanoyl phosphate  (cytosol)
   Genes: ERR1022455.contigs.RAST.CDS.1826

4. Propionate kinase (PPAKr), EC 2.7.2.1
   ADP + Propanoyl phosphate ⇌ ATP + Propionate  (cytosol)
   Genes: ERR1022455.contigs.RAST.CDS.1825